iRJ1321_auto (svooss/iSO1949_N_oceanica-GEM): Amino acid metabolism: Phenylalanine metabolism
Organism: an organism or community that the file does not name
9 reactions and 21 genes.

- Adenosine 5-triphosphate + H2O + L-Phenylalanine ⇌ H+ + Diphosphate + Adenosine 5-monophosphate + D-Phenylalanine in the chloroplast. phenylalanine racemase (atp-hydrolysing) (EC 5.1.1.11), encoded by Naga_102909g1.
- 2-Oxoglutarate + L-Phenylalanine → L-Glutamate + Phenylpyruvate in the chloroplast. aspartate transaminase (EC 2.6.1.1, 2.6.1.57), encoded by Naga_100041g30 or Naga_100027g55 or Naga_100063g5 or Naga_100144g10 or Naga_100010g40 or Naga_100015g62 or Naga_100017g28.
- NAD+ + CoA + Acetaldehyde → H+ + Reduced nicotinamide adenine dinucleotide + Acetyl coenzyme A in the chloroplast. acetaldehyde dehydrogenase (acetylating) (EC 1.2.1.10), encoded by Naga_100154g13.
- L-Alanine + Phenylpyruvate ⇌ Pyruvate + L-Phenylalanine in the cytoplasm. phenylalanine(histidine) transaminase (EC 2.6.1.58), encoded by Naga_100019g9.
- H+ + L-Phenylalanine → CO2 + Phenethylamine in the cytoplasm. Phenylalanine decarboxylase (EC 4.1.1.53), no gene assigned.
- H2O + Oxygen + Phenethylamine → Ammonia + H+ + Hydrogen peroxide + Phenylacetaldehyde in the cytoplasm. primary-amine oxidase (EC 1.4.3.21), encoded by Naga_100118g4 or Naga_101472g1.
- H+ + Reduced nicotinamide adenine dinucleotide + Phenylacetaldehyde → NAD+ + Phenylethyl alcohol in the cytoplasm. alcohol dehydrogenase (EC 1.1.1.1), encoded by Naga_100061g29 or Naga_103117g1 or Naga_102909g1 or Naga_102381g1 or Naga_102303g1 or Naga_101811g1 or Naga_100049g35 or Naga_100002g151.
- 2-Oxoglutarate + L-Phenylalanine → L-Glutamate + Phenylpyruvate in the cytoplasm. aspartate transaminase (EC 2.6.1.1), encoded by Naga_100041g30 or Naga_100027g55 or Naga_100063g5 or Naga_100144g10 or Naga_100010g40 or Naga_100015g62 or Naga_100017g28.
- Oxygen + Phenylpyruvate → CO2 + 2-Hydroxyphenylacetate in the cytoplasm. 4-hydroxyphenylpyruvate dioxygenase (EC 1.13.11.27), encoded by Naga_100291g3 or Naga_100113g9.

Genes: Naga_100019g9, Naga_102909g1, Naga_100061g29, Naga_103117g1, Naga_102381g1, Naga_102303g1, Naga_101811g1, Naga_100049g35, Naga_100002g151, Naga_100291g3, Naga_100113g9, Naga_100118g4, Naga_101472g1, Naga_100041g30, Naga_100027g55, Naga_100063g5, Naga_100144g10, Naga_100010g40, Naga_100015g62, Naga_100017g28, Naga_100154g13